Organism: Homo sapiens
Category: Metabolic

Summary
A triglyceride (TG, triacylglycerol, TAG, or triacylglyceride) is an ester derived from glycerol and three fatty acids. Triglycerides are the main constituents of body fat in humans and other animals, as well as vegetable fat. They are also present in the blood to enable the bidirectional transference of adipose fat and blood glucose from the liver, and are a major component of human skin oils. (Wikipedia) De novo biosynthesis of triglycerides is also known as the phosphatidic acid pathway, and it is mainly associated with the liver and adipose tissue. All membrane-localized enzymes are coloured dark green in the image. First, dihydroxyacetone phosphate (or glycerone phosphate) from glycolysis is used by the cytosolic enzyme glycerol-3-phosphate dehydrogenase [NAD(+)] to synthesize sn-glycerol 3-phosphate. Second, the mitochondrial outer membrane enzyme glycerol-3-phosphate acyltransferase esterifies an acyl-group to the sn-1 position of sn-glycerol 3-phosphate to form 1-acyl-sn-glycerol 3-phosphate (lysophosphatidic acid or LPA). The next three steps are localized to the endoplasmic reticulum membrane. The enzyme 1-acyl-sn-glycerol-3-phosphate acyltransferase converts LPA into phosphatidic acid (1,2-diacyl-sn-glycerol 3-phosphate) by esterifying an acyl-group to the sn-2 position of the glycerol backbone. Next, magnesium-dependent phosphatidate phosphatase catalyzes the conversion of phosphatidic acid into diacylglycerol. Last, the enzyme diacylglycerol O-acyltransferase synthesizes triacylglycerol from diacylglycerol and a fatty acyl-CoA.

Proteins
Glycerol-3-phosphate acyltransferase 1, mitochondrial (GPAM, Q9HCL2); Glycerol-3-phosphate dehydrogenase [NAD(+)], cytoplasmic (GPD1, P21695); 1-acyl-sn-glycerol-3-phosphate acyltransferase alpha (AGPAT1, Q99943); Diacylglycerol O-acyltransferase 1 (DGAT1, O75907); Phosphatidate phosphatase LPIN1 (LPIN1, Q14693)

Metabolites
Anteisopentacosanoyl-CoA; Anteisopentadecanoyl-CoA; Coenzyme A; DG(a-25:0/a-15:0/0:0); Dihydroxyacetone phosphate; Glycerol 3-phosphate; Hydrogen Ion; LPA(a-25:0/0:0); NAD; NADH; PA(a-25:0/a-15:0); Phosphate; Stearoyl-CoA; TG(a-25:0/a-15:0/18:0); Water

Reactions
1. NADH + Dihydroxyacetone phosphate + Hydrogen Ion => NAD + Glycerol 3-phosphate; catalyst: Glycerol-3-phosphate dehydrogenase [NAD(+)], cytoplasmic (GPD1)
2. Anteisopentacosanoyl-CoA + Glycerol 3-phosphate => Coenzyme A + LPA(a-25:0/0:0); catalyst: Glycerol-3-phosphate acyltransferase 1, mitochondrial (GPAM)
3. LPA(a-25:0/0:0) + Anteisopentadecanoyl-CoA => Coenzyme A + PA(a-25:0/a-15:0); catalyst: 1-acyl-sn-glycerol-3-phosphate acyltransferase alpha (AGPAT1)
4. Water + PA(a-25:0/a-15:0) => DG(a-25:0/a-15:0/0:0) + Phosphate; catalyst: Phosphatidate phosphatase LPIN1 (LPIN1)
5. Stearoyl-CoA + DG(a-25:0/a-15:0/0:0) => Coenzyme A + TG(a-25:0/a-15:0/18:0); catalyst: Diacylglycerol O-acyltransferase 1 (DGAT1)

Linked pathways
Glycolysis via Dihydroxyacetone phosphate

References
PMID 18238778, PMID 21873652, PMID 16214399, PMID 8944226, PMID 24549054, PMID 7772607, PMID 14702039, PMID 17974005

Pathway: De Novo Triacylglycerol Biosynthesis TG(a-25:0/a-15:0/18:0) (SMP0039148, PW040052)